Biotin metabolism in Pseudomonas putida (strain BIRD-1)
Subsystem of Path2Models BMID000000142402, a genome-scale metabolic model of Pseudomonas putida (strain BIRD-1). It holds 15 reactions and 17 genes.
The model assigns no subsystems; reactions are grouped by the KEGG pathway of their KEGG reaction, so a group may be only a fragment of its pathway. Arrows are two-way because the pipeline did not curate directions.

reaction | equation | compartment | EC | gene rule | PMID
MNXR48741_i: Biotinyl-5'-AMP:apo-[carboxylase] ligase (AMP-forming) | H(+) + AMP + Holo-[carboxylase] <=> biotinyl-5'-AMP + Apo-[carboxylase] | intracellular | 6.3.4.10, 6.3.4.11, 6.3.4.15, 6.3.4.9 | PPUBIRD1_0474 | -
MNXR934_i: biotin:CoA ligase (AMP-forming) | H(+) + ATP + biotin <=> diphosphate(3-) + biotinyl-5'-AMP | intracellular | 6.2.1.11, 6.3.4.10, 6.3.4.11, 6.3.4.15, 6.3.4.9 | PPUBIRD1_0474 | -
MNXR1455_i: 7,8-Diaminononanoate:carbon-dioxide cyclo-ligase | 3 H(+) + dethiobiotin(1-) + ADP + phosphate <=> 7,8-diaminononanoate cation + CO(2) + ATP | intracellular | 6.3.3.3 | PPUBIRD1_0403 | -
MNXR733_i: 6-Carboxyhexanoyl-CoA:L-alanine C-carboxyhexanoyltransferase (decarboxylating) | H(+) + L-alanine zwitterion + pimeloyl-CoA(5-) <=> 8-amino-7-oxononanoic acid zwitterion + CoA + CO(2) | intracellular | 2.3.1.47 | PPUBIRD1_0400 | -
MNXR700_i: S-Adenosyl-L-methionine:8-amino-7-oxononanoate aminotransferase | 8-amino-7-oxononanoic acid zwitterion + S-adenosyl-L-methionine <=> 7,8-diaminononanoate cation + S-adenosyl-4-methylthio-2-oxobutanoate | intracellular | 2.6.1.62 | PPUBIRD1_4771 | -
MNXR61376_i: RXN-11484.c | 8-amino-7-oxononanoic acid zwitterion + CO(2) + holo-[acyl-carrier protein] <=> Pimelyl-[acyl-carrier protein] + L-alanine zwitterion | intracellular | 2.3.1.47 | PPUBIRD1_0400 | -
MNXR9407_i: pimelyl-[acyl-carrier protein] methyl ester hydrolase | Pimelyl-[acyl-carrier protein] + methanol <=> Pimelyl-[acyl-carrier protein] methyl ester + H2O | intracellular | 3.1.1.85 | PPUBIRD1_0401 | -
MNXR61371_i: glutaryl-[acp]-methyl-ester:malonyl-[acyl-carrier protein] C-acyltransferase (decarboxylating) | CO(2) + holo-[acyl-carrier protein] + 3-Ketopimeloyl-[acp] methyl ester <=> carboxyacetyl-[acyl-carrier protein] + Glutaryl-[acp] methyl ester | intracellular | 2.3.1.179, 2.3.1.41 | PPUBIRD1_1677 or PPUBIRD1_2461 or PPUBIRD1_3707 | -
MNXR61181_i: S-adenosyl-L-methionine:malonyl-CoA O-methyltransferase | H(+) + S-adenosyl-L-homocysteine + Malonyl-[acp] methyl ester <=> S-adenosyl-L-methionine + carboxyacetyl-[acyl-carrier protein] | intracellular | 2.1.1.197 | PPUBIRD1_0402 | -
MNXR59220_i: dethiobiotin:sulfur sulfurtransferase | 2 H(+) + dethiobiotin(1-) + 2 S-adenosyl-L-methionine + 2 e(-) + a sulfur acceptor <=> biotin + 2 5'-deoxyadenosine + 2 L-methionine zwitterion | intracellular | 2.8.1.6 | PPUBIRD1_0399 | -
MNXR61367_i: malonyl-[acyl-carrier protein]-methyl-ester:malonyl-[acyl-carrier protein] C-acyltransferase | CO(2) + holo-[acyl-carrier protein] + 3-Ketoglutaryl-[acp] methyl ester <=> carboxyacetyl-[acyl-carrier protein] + Malonyl-[acp] methyl ester | intracellular | 2.3.1.179, 2.3.1.41 | PPUBIRD1_1677 or PPUBIRD1_2461 or PPUBIRD1_3707 | -
MNXR61368_i: 3-hydroxyglutaryl-[acp]-methyl-ester:NADP+ oxidoreductase | H(+) + NADPH + 3-Ketoglutaryl-[acp] methyl ester <=> NADP(+) + 3-Hydroxyglutaryl-[acp] methyl ester | intracellular | 1.1.1.100 | PPUBIRD1_0631 or PPUBIRD1_2441 or PPUBIRD1_2917 or PPUBIRD1_3142 or PPUBIRD1_3709 or PPUBIRD1_3761 | -
MNXR61369_i: 3-hydroxyglutaryl-[acp]-methyl-ester hydro-lyase | H2O + Enoylglutaryl-[acp] methyl ester <=> 3-Hydroxyglutaryl-[acp] methyl ester | intracellular | 4.2.1.59 | PPUBIRD1_4013 | -
MNXR61372_i: 3-hydroxypimeloyl-[acp]-methyl-ester:NADP+ oxidoreductase | H(+) + NADPH + 3-Ketopimeloyl-[acp] methyl ester <=> NADP(+) + 3-Hydroxypimeloyl-[acp] methyl ester | intracellular | 1.1.1.100 | PPUBIRD1_0631 or PPUBIRD1_2441 or PPUBIRD1_2917 or PPUBIRD1_3142 or PPUBIRD1_3709 or PPUBIRD1_3761 | -
MNXR61373_i: 3-hydroxypimeloyl-[acp]-methyl-ester hydro-lyase | H2O + Enoylpimeloyl-[acp] methyl ester <=> 3-Hydroxypimeloyl-[acp] methyl ester | intracellular | 4.2.1.59 | PPUBIRD1_4013 | -